1951451.0 (lanl/friendlyNets): Fatty acid biosynthesis
Organism: Atopobiaceae bacterium UBA1025
8 reactions and 7 genes.
The model file names no subsystems; reactions are grouped by the subsystem or pathway that their identifiers have in BiGG, VMH, KEGG or MetaCyc, so a group may be only a fragment of its pathway.

1. (3R)-3-Hydroxypalmitoyl-[acyl-carrier-protein]:NADP+ oxidoreductase (rxn05336_c0), EC 1.1.1.100, 2.3.1.85, 2.3.1.86
   R-3-hydroxypalmitoyl-acyl-carrierprotein- + NADP <-> 3-oxohexadecanoyl-acp + NADPH  (cytosol)
   Genes: MCR4870536.1 or MCR4870801.1 or MCR4870194.1 or MCR4871560.1

2. (3R)-3-Hydroxydodecanoyl-[acyl-carrier-protein]:NADP+ oxidoreductase (rxn05340_c0), EC 1.1.1.100, 2.3.1.85, 2.3.1.86
   D-3-Hydroxydodecanoyl-[acp] + NADP <-> 3-oxododecanoyl-acp + NADPH  (cytosol)
   Genes: MCR4870536.1 or MCR4870801.1 or MCR4870194.1 or MCR4871560.1

3. (3R)-3-Hydroxydecanoyl-[acyl-carrier-protein]:NADP+ oxidoreductase (rxn05338_c0), EC 1.1.1.100, 2.3.1.85, 2.3.1.86
   (R)-3-Hydroxydecanoyl-[acyl-carrier protein] + NADP <-> 3-oxodecanoyl-acp + NADPH + H+  (cytosol)
   Genes: MCR4870536.1 or MCR4870801.1 or MCR4870194.1 or MCR4871560.1

4. (3R)-3-Hydroxyhexanoyl-[acyl-carrier-protein]:NADP+ oxidoreductase (rxn05337_c0), EC 1.1.1.100, 2.3.1.85, 2.3.1.86
   D-3-Hydroxyhexanoyl-[acp] + NADP <-> 3-Oxohexanoyl-[acp] + NADPH  (cytosol)
   Genes: MCR4870536.1 or MCR4870801.1 or MCR4870194.1 or MCR4871560.1

5. (3R)-3-Hydroxybutanoyl-[acyl-carrier protein]:NADP+ oxidoreductase (rxn05339_c0), EC 1.1.1.100, 2.3.1.85, 2.3.1.86
   (R)-3-Hydroxybutanoyl-[acyl-carrier protein] + NADP <-> Acetoacetyl-ACP + NADPH  (cytosol)
   Genes: MCR4870536.1 or MCR4870801.1 or MCR4870194.1 or MCR4871560.1

6. Palmitate:CoA ligase (AMP-forming) (rxn00947_c0), EC 6.2.1.3
   ATP + CoA + Palmitate -> Palmitoyl-CoA + PPi + AMP + H+  (cytosol)
   Genes: MCR4871653.1 or MCR4870248.1 or MCR4870687.1

7. (3R)-3-Hydroxytetradecanoyl-[acyl-carrier-protein]:NADP+ oxidoreductase (rxn05342_c0), EC 1.1.1.100, 2.3.1.85, 2.3.1.86
   HMA + NADP <-> 3-oxotetradecanoyl-acp + NADPH  (cytosol)
   Genes: MCR4870536.1 or MCR4870801.1 or MCR4870194.1 or MCR4871560.1

8. (3R)-3-Hydroxyoctanoyl-[acyl-carrier-protein]:NADP+ oxidoreductase (rxn05341_c0), EC 1.1.1.100, 2.3.1.85, 2.3.1.86
   (R)-3-Hydroxyoctanoyl-[acyl-carrier protein] + NADP <-> 3-oxooctanoyl-acp + NADPH + H+  (cytosol)
   Genes: MCR4870536.1 or MCR4870801.1 or MCR4870194.1 or MCR4871560.1

Genes: MCR4870536.1, MCR4870801.1, MCR4870194.1, MCR4871560.1, MCR4871653.1, MCR4870248.1, MCR4870687.1